One subsystem of SRR9205614.asm1 (Gibbons-Lab/2021_microbiome_course_data), a genome-scale metabolic model of an organism or community that the file does not name: 6 reactions and 8 genes.
The model file names no subsystems; reactions are grouped by the subsystem or pathway that their identifiers have in BiGG, VMH, KEGG or MetaCyc, so a group may be only a fragment of its pathway.

1. 1,3-propanediol dehydrogenase, EC 1.1.1.202
   3-Hydroxypropanal + H+ + NADH ⇌ 1,3-Propanediol + NAD+  (cytosol)
   Genes: k141_73_236

2. Isobutyryl-CoA mutase, EC 5.4.99.13
   Butanoyl-CoA ⇌ Isobutyryl-CoA  (cytosol)
   Genes: k141_21_83

3. Inositol 2-dehydrogenase, EC 1.1.1.18
   Myo-Inositol + NAD+ → 2-Inosose + H+ + NADH  (cytosol)
   Genes: k141_60_103

4. 3-oxoacid CoA-transferase (Succinyl-CoA: acetoacetate), EC 2.8.3.5
   Acetoacetate + Succinyl-CoA ⇌ Acetoacetyl-CoA + Succinate  (cytosol)
   Genes: k141_125_83

5. Fumarate reductase / succinate dehydrogenase (irreversible) (periplasmic, membrane potential dissipating)
   2 H+ [periplasm] + Menaquinone 8 [cytosol] + Succinate [cytosol] → Fumarate [cytosol] + 2 H+ [cytosol] + Menaquinol 8 [cytosol]
   Genes: k141_17_64 and k141_17_65 and k141_17_66

6. Pyruvate,phosphate dikinase., EC 2.7.9.1
   ATP + Phosphate + Pyruvate → AMP + H+ + Phosphoenolpyruvate + Diphosphate  (cytosol)
   Genes: k141_105_247

Genes: k141_73_236, k141_17_64, k141_17_65, k141_17_66, k141_21_83, k141_60_103, k141_125_83, k141_105_247

Subsystem: Central Metabolism